# Nucleotide metabolism - Helicobacter mustelae
KEGG pathway hms01232
Organism: Helicobacter mustelae (Prokaryotes > Bacteria > Campylobacterota > Helicobacter)
Derived from the reference map by orthology, which does not show that the pathway is active here.
Class: Pathway map

[Deoxyribonucleotide biosynthesis, ADP/GDP/CDP/UDP => dATP/dGTP/dCTP/dUTP (module M00053, complete in this genome)]
1) ADP => dADP. dADP + Thioredoxin disulfide + H2O <=> Thioredoxin + ADP (R02017, EC 1.17.4.1). Catalysed by ribonucleoside-diphosphate reductase alpha chain: nrdA (HMU07760); ribonucleoside-diphosphate reductase beta chain: nrdB (HMU05330).
2) dADP <=> dATP. ATP + dADP <=> ADP + dATP (R01137, EC 2.7.4.6). Catalysed by nucleoside-diphosphate kinase: ndk (HMU07390).
3) New starting compound: GDP => dGDP. dGDP + Thioredoxin disulfide + H2O <=> GDP + Thioredoxin (R02019, EC 1.17.4.1). Catalysed by ribonucleoside-diphosphate reductase alpha chain: nrdA; ribonucleoside-diphosphate reductase beta chain: nrdB.
4) dGDP <=> dGTP. ATP + dGDP <=> ADP + dGTP (R01857, EC 2.7.4.6). Catalysed by nucleoside-diphosphate kinase: ndk.
5) New starting compound: CDP => dCDP. dCDP + Thioredoxin disulfide + H2O <=> Thioredoxin + CDP (R02024, EC 1.17.4.1). Catalysed by ribonucleoside-diphosphate reductase alpha chain: nrdA; ribonucleoside-diphosphate reductase beta chain: nrdB.
6) dCDP <=> dCTP. ATP + dCDP <=> ADP + dCTP (R02326, EC 2.7.4.6). Catalysed by nucleoside-diphosphate kinase: ndk.
7) New starting compound: UDP <=> dUDP. dUDP + Thioredoxin disulfide + H2O <=> Thioredoxin + UDP (R02018, EC 1.17.4.1). Catalysed by ribonucleoside-diphosphate reductase alpha chain: nrdA; ribonucleoside-diphosphate reductase beta chain: nrdB.
8) dUDP <=> dUTP. ATP + dUDP <=> ADP + dUTP (R02331, EC 2.7.4.6). Catalysed by nucleoside-diphosphate kinase: ndk.

[Pyrimidine deoxyribonucleotide biosynthesis, UDP => dTTP (module M00938, complete in this genome)]
1) UDP <=> dUDP. Reaction R02018 (nrdA, nrdB), as in step 7 of module M00053.
2) dUDP <=> dUTP. Reaction R02331 (ndk), as in step 8 of module M00053.
3) dUTP => dUMP. dUTP + H2O <=> dUMP + Diphosphate (R02100, EC 3.6.1.23). Catalysed by dUTP diphosphatase: dut (HMU09030).
4) dUMP => dTMP. 5,10-Methylenetetrahydrofolate + dUMP + NADPH + H+ <=> Tetrahydrofolate + dTMP + NADP+ (R06613, EC 2.1.1.148). Catalysed by thymidylate synthase (FAD): thyX (HMU13850).
5) dTMP => dTDP. ATP + dTMP <=> ADP + dTDP (R02094, EC 2.7.4.9). Catalysed by dTMP kinase: tmk (HMU02780).
6) dTDP <=> dTTP. ATP + dTDP <=> ADP + dTTP (R02093, EC 2.7.4.6). Catalysed by nucleoside-diphosphate kinase: ndk.

[Guanine ribonucleotide biosynthesis, IMP => GDP,GTP (module M00050, complete in this genome)]
1) IMP => Xanthosine 5'-phosphate. IMP + NAD+ + H2O <=> Xanthosine 5'-phosphate + NADH + H+ (R01130, EC 1.1.1.205). Catalysed by IMP dehydrogenase: guaB (HMU07510).
2) Xanthosine 5'-phosphate => GMP. ATP + Xanthosine 5'-phosphate + Ammonia <=> AMP + Diphosphate + GMP (R01230, EC 6.3.5.2). Catalysed by GMP synthase (glutamine-hydrolysing): guaA (HMU12170). Alternatively: ATP + Xanthosine 5'-phosphate + L-Glutamine + H2O <=> AMP + Diphosphate + GMP + L-Glutamate (R01231, EC 6.3.5.2). Catalysed by GMP synthase (glutamine-hydrolysing): guaA.
3) GMP <=> GDP. ATP + GMP <=> ADP + GDP (R00332, EC 2.7.4.8). Catalysed by guanylate kinase: gmk (HMU02300).
4) GDP <=> GTP. ATP + GDP <=> ADP + GTP (R00330, EC 2.7.4.6). Catalysed by nucleoside-diphosphate kinase: ndk.

[Pyrimidine ribonucleotide biosynthesis, UMP => UDP/UTP,CDP/CTP (module M00052, complete in this genome)]
1) UMP <=> UDP. ATP + UMP <=> ADP + UDP (R00158, EC 2.7.4.22). Catalysed by uridylate kinase: pyrH (HMU05910).
2) UDP <=> UTP. ATP + UDP <=> ADP + UTP (R00156, EC 2.7.4.6). Catalysed by nucleoside-diphosphate kinase: ndk.
3) UTP => CTP. ATP + UTP + Ammonia <=> ADP + Orthophosphate + CTP (R00571, EC 6.3.4.2). Catalysed by CTP synthase: pyrG (HMU01970). Alternatively: ATP + UTP + L-Glutamine + H2O <=> ADP + Orthophosphate + CTP + L-Glutamate (R00573, EC 6.3.4.2). Catalysed by CTP synthase: pyrG.
4) CTP <=> CDP. ATP + CDP <=> ADP + CTP (R00570, EC 2.7.4.6). Catalysed by nucleoside-diphosphate kinase: ndk.

[Adenine ribonucleotide biosynthesis, IMP => ADP,ATP (module M00049, complete in this genome)]
1) IMP => N6-(1,2-Dicarboxyethyl)-AMP. GTP + IMP + L-Aspartate <=> GDP + Orthophosphate + N6-(1,2-Dicarboxyethyl)-AMP (R01135, EC 6.3.4.4). Catalysed by adenylosuccinate synthase: purA (HMU02050).
2) N6-(1,2-Dicarboxyethyl)-AMP => AMP. N6-(1,2-Dicarboxyethyl)-AMP <=> Fumarate + AMP (R01083, EC 4.3.2.2). Catalysed by adenylosuccinate lyase: purB (HMU12500).
3) AMP <=> ADP. ATP + AMP <=> 2 ADP (R00127, EC 2.7.4.3). Catalysed by adenylate kinase: adk (HMU06220).
4) ADP <=> ATP. ATP + NDP <=> ADP + Nucleoside triphosphate (R00331, EC 2.7.4.6). Catalysed by nucleoside-diphosphate kinase: ndk.

[Further reactions]
- IMP => Inosine. IMP + H2O <=> Inosine + Orthophosphate (R01126, EC 3.1.3.5). Catalysed by 5'/3'-nucleotidase: surE (HMU09820).
- AMP => Adenosine. AMP + H2O <=> Adenosine + Orthophosphate (R00183, EC 3.1.3.5). Catalysed by 5'/3'-nucleotidase: surE.
- GMP => Guanosine. GMP + H2O <=> Guanosine + Orthophosphate (R01227, EC 3.1.3.5). Catalysed by 5'/3'-nucleotidase: surE.
- Adenine <=> AMP. AMP + Diphosphate <=> Adenine + 5-Phospho-alpha-D-ribose 1-diphosphate (R00190, EC 2.4.2.7). Catalysed by adenine phosphoribosyltransferase: apt (HMU06500).
- dGMP => Deoxyguanosine. dGMP + H2O <=> Deoxyguanosine + Orthophosphate (R01968, EC 3.1.3.5). Catalysed by 5'/3'-nucleotidase: surE.
- Guanine => GMP. GMP + Diphosphate <=> Guanine + 5-Phospho-alpha-D-ribose 1-diphosphate (R01229, EC 2.4.2.22). Catalysed by xanthine phosphoribosyltransferase: HMU11440.
- dGMP <=> dGDP. ATP + dGMP <=> ADP + dGDP (R02090, EC 2.7.4.8). Catalysed by guanylate kinase: gmk.
- UMP => Uridine. UMP + H2O <=> Uridine + Orthophosphate (R00963, EC 3.1.3.5). Catalysed by 5'/3'-nucleotidase: surE.
- CMP => Cytidine. CMP + H2O <=> Cytidine + Orthophosphate (R00511, EC 3.1.3.5). Catalysed by 5'/3'-nucleotidase: surE.
- dUMP => dUDP. ATP + dUMP <=> ADP + dUDP (R02098, EC 2.7.4.9). Catalysed by dTMP kinase: tmk.
- dUMP => Deoxyuridine. dUMP + H2O <=> Deoxyuridine + Orthophosphate (R02102, EC 3.1.3.5). Catalysed by 5'/3'-nucleotidase: surE.
- dCMP => Deoxycytidine. dCMP + H2O <=> Deoxycytidine + Orthophosphate (R01664, EC 3.1.3.5). Catalysed by 5'/3'-nucleotidase: surE.
- dCTP => dUTP. dCTP + H2O <=> dUTP + Ammonia (R02325, EC 3.5.4.13). Catalysed by dCTP deaminase: dcd (HMU02330).
- dTMP => Thymidine. dTMP + H2O <=> Thymidine + Orthophosphate (R01569, EC 3.1.3.5). Catalysed by 5'/3'-nucleotidase: surE.
- dTTP => dTMP. dTTP + H2O <=> dTMP + Diphosphate (R11323, EC 3.6.1.-). Catalysed by nucleoside triphosphate pyrophosphatase: maf (HMU06360).
- Xanthine => Xanthosine 5'-phosphate. Xanthosine 5'-phosphate + Diphosphate <=> Xanthine + 5-Phospho-alpha-D-ribose 1-diphosphate (R02142, EC 2.4.2.22). Catalysed by xanthine phosphoribosyltransferase: HMU11440.
- Xanthosine 5'-phosphate => Xanthosine. Xanthosine 5'-phosphate + H2O <=> Xanthosine + Orthophosphate (R02719, EC 3.1.3.5). Catalysed by 5'/3'-nucleotidase: surE.
- UTP => UMP. UTP + H2O <=> UMP + Diphosphate (R00662, EC 3.6.1.-). Catalysed by nucleoside triphosphate pyrophosphatase: maf.
- CTP => CMP. CTP + H2O <=> CMP + Diphosphate (R00515, EC 3.6.1.-). Catalysed by nucleoside triphosphate pyrophosphatase: maf.
- XTP => Xanthosine 5'-phosphate. XTP + H2O <=> Xanthosine 5'-phosphate + Diphosphate (R02720, EC 3.6.1.66). Catalysed by XTP/dITP diphosphohydrolase: HMU09560.
- dIDP <=> dITP. ATP + dIDP <=> ADP + dITP (R03530, EC 2.7.4.6). Catalysed by nucleoside-diphosphate kinase: ndk.
- dITP => 2'-Deoxyinosine 5'-phosphate. dITP + H2O <=> 2'-Deoxyinosine 5'-phosphate + Diphosphate (R03531, EC 3.6.1.66). Catalysed by XTP/dITP diphosphohydrolase: HMU09560.
- 2'-Deoxyinosine 5'-phosphate => Deoxyinosine. 2'-Deoxyinosine 5'-phosphate + H2O <=> Deoxyinosine + Orthophosphate (R12958, EC 3.1.3.5). Catalysed by 5'/3'-nucleotidase: surE.
- IDP <=> ITP. ATP + IDP <=> ADP + ITP (R00722, EC 2.7.4.6). Catalysed by nucleoside-diphosphate kinase: ndk.
- dAMP <=> dADP. ATP + dAMP <=> ADP + dADP (R01547, EC 2.7.4.3). Catalysed by adenylate kinase: adk.
- dAMP => Deoxyadenosine. dAMP + H2O <=> Deoxyadenosine + Orthophosphate (R02088, EC 3.1.3.5). Catalysed by 5'/3'-nucleotidase: surE.

[Modules complete in this genome]
- Adenine ribonucleotide biosynthesis, IMP => ADP,ATP (M00049)
- Guanine ribonucleotide biosynthesis, IMP => GDP,GTP (M00050)
- Pyrimidine ribonucleotide biosynthesis, UMP => UDP/UTP,CDP/CTP (M00052)
- Deoxyribonucleotide biosynthesis, ADP/GDP/CDP/UDP => dATP/dGTP/dCTP/dUTP (M00053)
- Pyrimidine deoxyribonucleotide biosynthesis, UDP => dTTP (M00938)
